Cardiolipin Biosynthesis CL(i-12:0/i-20:0/21:0/24:0) (SMP0478553, PW500294)

Organism: Homo sapiens
Category: Metabolite Pathway / Metabolic

Reactions among these elements:
1. Dihydroxyacetone phosphate + NADH => Glycerol 3-phosphate + NAD; enzyme: Glycerol-3-phosphate dehydrogenase [NAD(+)], cytoplasmic (GPD1)
2. Isododecanoyl-CoA + Glycerol 3-phosphate => Coenzyme A + LysoPA(i-12:0/0:0); enzyme: Glycerol-3-phosphate acyltransferase (GPAM)
3. LysoPA(i-12:0/0:0) + Isoeicosanoyl-CoA => PA(i-12:0/i-20:0) + Coenzyme A; enzyme: 1-Acyl-sn-glycerol-3-phosphate acyltransferase epsilon (AGPAT5)
4. Cytidine triphosphate + PA(i-12:0/i-20:0) => Pyrophosphate + CDP-DG(i-12:0/i-20:0); enzyme: Phosphatidate cytidylyltransferase 2 (CDS2)
5. CDP-DG(i-12:0/i-20:0) + Glycerol 3-phosphate => PGP(i-12:0/i-20:0) + Cytidine monophosphate; enzyme: CDP-diacylglycerol--glycerol-3-phosphate 3-phosphatidyltransferase, mitochondrial (PGS1)

Proteins:
Glycerol-3-phosphate dehydrogenase [NAD(+)], cytoplasmic (GPD1, P21695); 1-Acyl-sn-glycerol-3-phosphate acyltransferase epsilon (AGPAT5, Q9NUQ2); Phosphatidate cytidylyltransferase 2 (CDS2, O95674); CDP-diacylglycerol--glycerol-3-phosphate 3-phosphatidyltransferase, mitochondrial (PGS1, Q32NB8); Phosphatidylglycerophosphatase and protein-tyrosine phosphatase 1 (PTPMT1, Q8WUK0); Cardiolipin synthase (CRLS1, Q9UJA2); Glycerol-3-phosphate acyltransferase

Genes in the diagram:
GPAM

Metabolites:
CDP-DG(i-12:0/i-20:0); Coenzyme A; Cytidine monophosphate; Cytidine triphosphate; Dihydroxyacetone phosphate; Glycerol 3-phosphate; Hydrogen Ion; Isododecanoyl-CoA; Isoeicosanoyl-CoA; LysoPA(i-12:0/0:0); NAD; NADH; PA(i-12:0/i-20:0); PG(16:0/16:0); PGP(i-12:0/i-20:0); Phosphate; Pyrophosphate; Water

Summary:
Cardiolipin (CL) is an important component of the inner mitochondrial membrane where it constitutes about 20% of the total lipid composition. It is essential for the optimal function of numerous enzymes that are involved in mitochondrial energy metabolism (Wikipedia). Cardiolipin biosynthesis occurs mainly in the mitochondria, but there also exists an alternative synthesis route for CDP-diacylglycerol that takes place in the endoplasmic reticulum. This second route may supplement this pathway. All membrane-localized enzymes are coloured dark green in the image. First, dihydroxyacetone phosphate (or glycerone phosphate) from glycolysis is used by the cytosolic enzyme glycerol-3-phosphate dehydrogenase [NAD(+)] to synthesize sn-glycerol 3-phosphate. Second, the mitochondrial outer membrane enzyme glycerol-3-phosphate acyltransferase esterifies an acyl-group to the sn-1 position of sn-glycerol 3-phosphate to form 1-acyl-sn-glycerol 3-phosphate (lysophosphatidic acid or LPA). Third, the enzyme 1-acyl-sn-glycerol-3-phosphate acyltransferase converts LPA into phosphatidic acid (PA or 1,2-diacyl-sn-glycerol 3-phosphate) by esterifying an acyl-group to the sn-2 position of the glycerol backbone. PA is then transferred to the inner mitochondrial membrane to continue cardiolipin synthesis. Fourth, magnesium-dependent phosphatidate cytidylyltransferase catalyzes the conversion of PA into CDP-diacylglycerol. Fifth, CDP-diacylglycerol--glycerol-3-phosphate 3-phosphatidyltransferase synthesizes phosphatidylglycerophosphate (PGP). Sixth, phosphatidylglycerophosphatase and protein-tyrosine phosphatase dephosphorylates PGP to form phosphatidylglycerol (PG). Last, cardiolipin synthase catalyzes the synthesis of cardiolipin by transferring a phosphatidyl group from a second CDP-diacylglycerol to PG. It requires a divalent metal cation cofactor.

References:
PMID 16678169, PMID 21173190, PMID 22409430, PMID 16460752, PMID 24549054, PMID 7772607, PMID 14702039, PMID 17974005